Transport in Leptospira interrogans serovar Lai str. 56601
Subsystem of 189518.3 (emmamglass/PATHGENN), a genome-scale metabolic model of Leptospira interrogans serovar Lai str. 56601. It holds 40 reactions.
The model file names no subsystems; reactions are grouped by the subsystem or pathway that their identifiers have in BiGG, VMH, KEGG or MetaCyc, so a group may be only a fragment of its pathway.

reaction | equation | compartment | EC | gene rule | PMID
rxn05166_c: Rxnbwi-115367.Ce | Co2+ [extracellular] + H2O [extracellular] + ATP [cytosol] <=> ADP [cytosol] + Phosphate [cytosol] + H+ [cytosol] + Co2+ [cytosol] | several | - | - | -
rxn05177_c: Thiamine Transport Via Abc System | Thiamin [extracellular] + H2O [extracellular] + ATP [cytosol] => ADP [cytosol] + Phosphate [cytosol] + H+ [cytosol] + Thiamin [cytosol] | several | 7.6.2.p | - | -
rxn10867_c: Nicotinamide Transport | Nicotinamide [extracellular] <=> Nicotinamide [cytosol] | several | - | - | -
rxn08069_c: adenosine transport via diffusion (extracellular to periplasm) | Adenosine [extracellular] <=> Adenosine [cytosol] | several | - | - | -
rxn05224_c: Riboflavin permease | Riboflavin [extracellular] <=> Riboflavin [cytosol] | several | - | - | -
COG3601_c: Pyridoxine active transporter | H2O [cytosol] + ATP [cytosol] + Pyridoxol [extracellular] => ADP [cytosol] + Phosphate [cytosol] + H+ [cytosol] + Pyridoxol [cytosol] | several | - | - | -
rxn47471_c: Cotransport of L-methionine and H+ | 2 L-Methionine [extracellular] + 2 H+ [extracellular] <=> 2 L-Methionine [cytosol] + 2 H+ [cytosol] | several | - | - | -
rxn29082_c: TRANS-RXN-227.cm | Citrulline [extracellular] <=> Citrulline [cytosol] | several | - | - | -
rxn44825_c: Cotransport of L-histidine and H+ | 2 H+ [extracellular] + 2 L-Histidine [extracellular] <=> 2 H+ [cytosol] + 2 L-Histidine [cytosol] | several | - | - | -
rxn18579_c: ATP phosphohydrolase (polar-amino-acid-importing) | L-Tyrosine [extracellular] + H2O [extracellular] + ATP [cytosol] => ADP [cytosol] + Phosphate [cytosol] + H+ [cytosol] + L-Tyrosine [cytosol] | several | 3.6.3.21 | - | -
rxn40745_c: Cotransport of L-phenylalanine and H+ | 2 L-Phenylalanine [extracellular] + 2 H+ [extracellular] <=> 2 L-Phenylalanine [cytosol] + 2 H+ [cytosol] | several | - | - | -
rxn09166_c: Pantothenate transport via diffusion (extracellular to periplasm) | PAN [extracellular] <=> PAN [cytosol] | several | - | - | -
rxn08290_c: cytidine transport via diffusion (extracellular to periplasm) | Cytidine [extracellular] <=> Cytidine [cytosol] | several | - | - | -
rxn46214_c: Cotransport of L-leucine and H+ | 2 H+ [extracellular] + 2 L-Leucine [extracellular] <=> 2 H+ [cytosol] + 2 L-Leucine [cytosol] | several | - | - | -
rxn31584_c: Light_rxn_1 | 2 NADPH [cytosol] + O2 [cytosol] + 14 H+ [cytosol] => 2 H2O [extracellular] + 2 NADP [cytosol] + 12 H+ [extracellular] | several | - | - | -
rxn05145_c: Phosphate-Transporting Atpase | H2O [extracellular] + Phosphate [extracellular] + ATP [cytosol] => ADP [cytosol] + 2 Phosphate [cytosol] + H+ [cytosol] | several | 3.6.3.27, 3.A.1.7.-, 7.3.2.1 | - | -
rxn05223_c: Biotin ABC transporter | BIOT [extracellular] + H2O [extracellular] + ATP [cytosol] => ADP [cytosol] + Phosphate [cytosol] + H+ [cytosol] + BIOT [cytosol] | several | - | - | -
rxn08924_c: Mg2+-Importing Atpase | H2O [extracellular] + ATP [cytosol] + Mg [extracellular] => ADP [cytosol] + Phosphate [cytosol] + H+ [cytosol] + Mg [cytosol] | several | 3.6.3.2, 7.2.2.m | - | -
rxn34088_c: JM_Cre_733 | Oxaloacetate [extracellular] + Citrate [extracellular] + H+ [extracellular] <=> Oxaloacetate [cytosol] + H+ [cytosol] + Citrate [cytosol] | several | - | - | -
rxn31585_c: Light_rxn_2 | 3 ADP [cytosol] + 3 Phosphate [extracellular] + 14 H+ [extracellular] <=> 3 H2O [cytosol] + 3 ATP [cytosol] + 11 H+ [cytosol] | several | - | - | -
rxn08233_c: Chloride/Proton Antiport | 2 Cl- [extracellular] + H+ [extracellular] <=> H+ [cytosol] + 2 Cl- [cytosol] | several | - | - | -
rxn08267_c: cytosine transport via diffusion (extracellular to periplasm) | Cytosine [extracellular] <=> Cytosine [cytosol] | several | - | - | -
rxn05513_c: calcium efflux  via ABC system | H2O [extracellular] + ATP [cytosol] + Ca2+ [extracellular] <=> ADP [cytosol] + Phosphate [cytosol] + Ca2+ [cytosol] + H+ [cytosol] | several | 3.6.3.-, 3.6.3.8, 7.2.2.h | - | -
rxn05165_c: Nonpolar-Amino-Acid-Transporting Atpase | L-Proline [extracellular] + H2O [extracellular] + ATP [cytosol] => ADP [cytosol] + Phosphate [cytosol] + H+ [cytosol] + L-Proline [cytosol] | several | 3.6.3.22 | - | -
rxn30509_c: Oxaloacetate Decarboxylase (na pump) | Oxaloacetate [extracellular] + H+ [extracellular] + 2 Na+ [extracellular] <=> CO2 [cytosol] + Pyruvate [cytosol] + 2 Na+ [cytosol] | several | - | - | -
rxn18585_c: Nonpolar-Amino-Acid-Transporting Atpase | H2O [extracellular] + ATP [cytosol] + L-Tryptophan [extracellular] => ADP [cytosol] + Phosphate [cytosol] + L-Tryptophan [cytosol] + H+ [cytosol] | several | 3.6.3.22 | - | -
rxn05149_c: Abc-Type Manganese Permease Complex | Mn2+ [extracellular] + H2O [extracellular] + ATP [cytosol] <=> Mn2+ [cytosol] + ADP [cytosol] + Phosphate [cytosol] + H+ [cytosol] | several | 3.6.3.35, 3.A.1.15.-, 7.2.2.c | - | -
rxn05168_c: Nonpolar-Amino-Acid-Transporting Atpase | L-Valine [extracellular] + H2O [extracellular] + ATP [cytosol] => ADP [cytosol] + Phosphate [cytosol] + H+ [cytosol] + L-Valine [cytosol] | several | 3.6.3.22 | - | -
rxn29888_c: Folate Transport (Plasma Membrane) | Folate [extracellular] <=> Folate [cytosol] | several | - | - | -
rxn09865_c: aspartate-glutamate peroxisomal shuttle | L-Glutamate [extracellular] + L-Aspartate [extracellular] <=> L-Glutamate [cytosol] + L-Aspartate [cytosol] | several | - | - | -
rxn05226_c: D-Glucose Transport Via Pep:Pyr Pts | D-Glucose [extracellular] + Phosphoenolpyruvate [cytosol] => Pyruvate [cytosol] + D-glucose-6-phosphate [cytosol] | several | - | - | -
rxn47859_c: Cotransport of L-alanine and H+ | 2 L-Alanine [extracellular] + 2 H+ [extracellular] <=> 2 L-Alanine [cytosol] + 2 H+ [cytosol] | several | - | - | -
rxn27379_c: sodium independent glutamine/arginine exchange | L-Arginine [extracellular] + L-Glutamine [extracellular] <=> L-Arginine [cytosol] + L-Glutamine [cytosol] | several | - | - | -
rxn08856_c: L-lysine transport via diffusion (extracellular to periplasm) | L-Lysine [extracellular] <=> L-Lysine [cytosol] | several | - | - | -
rxn09307_c: L-threonine transport via diffusion (extracellular to periplasm) | L-Threonine [extracellular] <=> L-Threonine [cytosol] | several | - | - | -
rxn42058_c: Cotransport of L-glycine and H+ | 2 Glycine [extracellular] + 2 H+ [extracellular] <=> 2 Glycine [cytosol] + 2 H+ [cytosol] | several | - | - | -
rxn47074_c: Cotransport of L-cysteine and H+ | 2 H+ [extracellular] + 2 L-Cysteine [extracellular] <=> 2 H+ [cytosol] + 2 L-Cysteine [cytosol] | several | - | - | -
rxn42988_c: Cotransport of L-serine and H+ | 2 L-Serine [extracellular] + 2 H+ [extracellular] <=> 2 L-Serine [cytosol] + 2 H+ [cytosol] | several | - | - | -
rxn08747_c: L-isoleucine transport via diffusion (extracellular to periplasm) | L-Isoleucine [extracellular] <=> L-Isoleucine [cytosol] | several | - | - | -
rxn05220_c: Trans-Rxnbwi-115362.Ce.Maizeexp.Asn_Asn | L-Asparagine [extracellular] <=> L-Asparagine [cytosol] | several | - | - | -